One subsystem of Path2Models BMID000000141791, a genome-scale metabolic model of Burkholderia ambifaria (strain ATCC BAA-244 / AMMD): 1 reaction and 1 gene.
The model assigns no subsystems; reactions are grouped by the KEGG pathway of their KEGG reaction, so a group may be only a fragment of its pathway. Arrows are two-way because the pipeline did not curate directions.

- H(+) + 4-hydroxybenzoate + hydroquinone <=> 4-Hydroxyphenyl-4-hydroxybenzoate + H2O in the intracellular. R09105 (EC 3.1.1.-), encoded by Bamb_1156.

Subsystem: Bisphenol degradation